Transport, Outer Membrane in an organism or community that the file does not name
Subsystem of SRR9206120.asm1 (Gibbons-Lab/2021_microbiome_course_data), a genome-scale metabolic model of an organism or community that the file does not name. It holds 40 reactions and 7 genes.
The model file names no subsystems; reactions are grouped by the subsystem or pathway that their identifiers have in BiGG, VMH, KEGG or MetaCyc, so a group may be only a fragment of its pathway.

1. 1,4-alpha-D-glucan transport via diffusion (extracellular to periplasm) irreversible (14GLUCANtexi), EC 2.4.1.161
   1,4-alpha-D-glucan [extracellular space] → 1,4-alpha-D-glucan [periplasm]

2. 2 5 diketo D gluconate transport via diffusion  extracellular to periplasm (25DKGLCNtex)
   2,5-diketo-D-gluconate [extracellular space] ⇌ 2,5-diketo-D-gluconate [periplasm]

3. Ketogluconate transport via diffusion  extracellular to periplasm (2DHGLCNtex)
   2-Dehydro-D-gluconate [extracellular space] ⇌ 2-Dehydro-D-gluconate [periplasm]

4. 4 Oxopentanoate transport via diffusion (4OXPTNtex)
   4 Oxopentanoate [extracellular space] ⇌ 4 Oxopentanoate [periplasm]

5. Ampicilin transport  extracellular (APCtex)
   Ampicillin [extracellular space] ⇌ Ampicillin [periplasm]

6. L Carnosine transport via diffusion  extracellular to periplasm (CARNtex)
   L-Carnosine [extracellular space] ⇌ L-Carnosine [periplasm]

7. Chloramphenicol transport via TolC system (CMtpp)
   Chloramphenicol [periplasm] + H+ [periplasm] → Chloramphenicol [extracellular space] + H+ [cytosol]
   Genes: k141_47_8 or (k141_14_23 and k141_87_80) or (k141_14_23 and k141_14_24 and k141_87_80)

8. Co transport via diffusion (extracellular to periplasm) (COt_1)
   Carbon monoxide [extracellular space] ⇌ Carbon monoxide [periplasm]
   Genes: none (spontaneous)

9. Doxorubicin transport via TolC system (DOXRBCNtpp)
   Doxorubicin [periplasm] + H+ [periplasm] → Doxorubicin [extracellular space] + H+ [cytosol]
   Genes: k141_14_23 and k141_87_80

10. Ferric-dicitrate transport via ton system (extracellular) (FE3DCITtonex)
   Fe(III)dicitrate [extracellular space] + H+ [periplasm] → Fe(III)dicitrate [periplasm] + H+ [cytosol]
   Genes: k141_103_11

11. Fe-enterobactin transport via ton system (extracellular) (FEENTERtonex)
   Fe-enterobactin [extracellular space] + H+ [periplasm] → Fe-enterobactin [periplasm] + H+ [cytosol]
   Genes: k141_103_18

12. Fusidic acid transport via TolC system (FUSAtpp)
   Fusidic acid [periplasm] + H+ [periplasm] → Fusidic acid [extracellular space] + H+ [cytosol]
   Genes: k141_14_23 and k141_87_80

13. Bicarbonate transport via diffusion (extracellular to periplasm) (HCO3tex)
   Bicarbonate [extracellular space] ⇌ Bicarbonate [periplasm]

14. Heptanoate transport via diffusion  extracellular to periplasm (HPAtexi)
   Heptanoate [extracellular space] → Heptanoate [periplasm]

15. MaltoseMaltotriose transport via diffusion (extracellular to periplasm) irreversible (MALTtexi)
   Maltose [extracellular space] → Maltose [periplasm]

16. M xylene  outer membrane porin transport (M_Xylt1)
   M-Xylene [extracellular space] ⇌ M-Xylene [periplasm]

17. Nitrogen exchange, diffusion (extra-organism to periplasm) (N2tex)
   Nitrogen [extracellular space] ⇌ Nitrogen [periplasm]

18. 1  Phenyldecanoic acid transport via diffusion  extracellular to periplasm (PHEDCAtexi)
   10 Phenyldecanoic acid [extracellular space] → 10 Phenyldecanoic acid [periplasm]

19. 7 Phenylheptanoic acid transport via diffusion  extracellular to periplasm (PHEHPAtexi)
   7 Phenylheptanoic acid [extracellular space] → 7 Phenylheptanoic acid [periplasm]

20. 6 Phenylhexanoic transport via diffusion  extracellular to periplasm (PHEHXAtexi)
   6 Phenylhexanoic acid [extracellular space] → 6 Phenylhexanoic acid [periplasm]

21. 9 Phenylnonanoic acid transport via diffusion  extracellular to periplasm (PHENONAtexi)
   9 Phenylnonanoic acid [extracellular space] → 9 Phenylnonanoic acid [periplasm]

22. 8 Phenyloctanoic acid transport via diffusion  extracellular to periplasm (PHEOCTAtexi)
   8 Phenyloctanoic acid [extracellular space] → 8 Phenyloctanoic acid [periplasm]

23. 5 Phenylvaleric acid transport via diffusion  extracellular to periplasm (PHEPTtexi)
   5 phenylvaleric acid [extracellular space] → 5 phenylvaleric acid [periplasm]

24. Pentanoate transport via diffusion (extracellular to periplasm) (PTAtex)
   Pentanoate [extracellular space] ⇌ Pentanoate [periplasm]

25. P xylene  outer membrane porin transport (P_Xylt1)
   P-methyltoluene [extracellular space] ⇌ P-methyltoluene [periplasm]

26. R 3 Hydroxyphenyl acid transport diffusion C100  extracellularperiplasm (RHAP100tex)
   3 Hydroxy 10 phenyldecanoic acid [periplasm] ⇌ 3 Hydroxy 10 phenyldecanoic acid [extracellular space]

27. R 3 Hydroxyphenyl acid transport diffusion C50  extracellularperiplasm (RHAP50tex)
   3 Hydroxy 5 phenylpentanoic acic [periplasm] ⇌ 3 Hydroxy 5 phenylpentanoic acic [extracellular space]

28. R 3 Hydroxyphenyl acid transport diffusion C60  extracellularperiplasm (RHAP60tex)
   3 Hydroxy 6 phenylhexanoic acid [periplasm] ⇌ 3 Hydroxy 6 phenylhexanoic acid [extracellular space]

29. R 3 Hydroxyphenyl acid transport diffusion C70  extracellularperiplasm (RHAP70tex)
   3 Hydroxy 7 phenylheptanoic acid [periplasm] ⇌ 3 Hydroxy 7 phenylheptanoic acid [extracellular space]

30. R 3 Hydroxyphenyl acid transport diffusion C80  extracellularperiplasm (RHAP80tex)
   3 Hydroxy 8 phenyloctanoic acid [periplasm] ⇌ 3 Hydroxy 8 phenyloctanoic acid [extracellular space]

31. R 3 Hydroxyphenyl acid transport diffusion C90  extracellularperiplasm (RHAP90tex)
   3 Hydroxy 9 phenylnonanoic acid [periplasm] ⇌ 3 Hydroxy 9 phenylnonanoic acid [extracellular space]

32. Salmochelin S4 Fe III transport via ton system extracellular (SALCHS4FEtonex)
   H+ [periplasm] + Salmochelin-S4-Fe-III [extracellular space] → H+ [cytosol] + Salmochelin-S4-Fe-III [periplasm]
   Genes: k141_103_11

33. Siroheme ton dependend transport system  extracellular to periplasm (SHEMEtonex)
   H+ [periplasm] + Siroheme [extracellular space] → H+ [cytosol] + Siroheme [periplasm]
   Genes: k141_41_126

34. Trinitrotoluene transport via diffusion  extracellular to periplasm  irreversible (TNTtex)
   2 4 6 Trinitrotoluene [extracellular space] → 2 4 6 Trinitrotoluene [periplasm]

35. Toluene  outer membrane porin transport (TOLtex)
   Toluene [extracellular space] ⇌ Toluene [periplasm]

36. Tetracycline transport via TolC system (TTRCYCtpp)
   H+ [periplasm] + Tetracycline [periplasm] → H+ [cytosol] + Tetracycline [extracellular space]
   Genes: k141_47_8 or (k141_14_23 and k141_87_80) or (k141_14_23 and k141_14_24 and k141_87_80)

37. Novobiocin transport via diffusion (extracellular to periplasm) (NOVBCNtex)
   Novobiocin [extracellular space] ⇌ Novobiocin [periplasm]
   Genes: none (spontaneous)

38. Novobiocin transport via TolC system (NOVBCNtpp)
   H+ [periplasm] + Novobiocin [periplasm] → H+ [cytosol] + Novobiocin [extracellular space]
   Genes: k141_14_23 and k141_87_80

39. Protoheme transport irreversible out via diffusion (periplasm to extracellular) (PHEMEtiex)
   Protoheme [periplasm] → Protoheme [extracellular space]

40. Heme ton dependend transport system  extracellular to periplasm (PHEMEtonex)
   H+ [periplasm] + Protoheme [extracellular space] → H+ [cytosol] + Protoheme [periplasm]
   Genes: k141_41_126

Genes: k141_47_8, k141_14_23, k141_87_80, k141_14_24, k141_103_11, k141_103_18, k141_41_126